Citrate cycle (TCA cycle) in Morganella morganii subsp. morganii KT
Subsystem of Path2Models BMID000000142651, a genome-scale metabolic model of Morganella morganii subsp. morganii KT. It holds 25 reactions and 32 genes.
The model assigns no subsystems; reactions are grouped by the KEGG pathway of their KEGG reaction, so a group may be only a fragment of its pathway. Arrows are two-way because the pipeline did not curate directions.

1. oxalosuccinate carboxy-lyase (2-oxoglutarate-forming), EC 1.1.1.41, 1.1.1.42, 4.1.1.-
   H(+) + oxalatosuccinate(3-) ⇌ CO(2) + 2-oxoglutarate  (intracellular)
   Genes: MU9_2694
   KEGG R00268

2. R00621, EC 1.2.4.2
   2 H(+) + 2-oxoglutarate + Thiamine diphosphate ⇌ CO(2) + 3-Carboxy-1-hydroxypropyl-ThPP  (intracellular)
   Genes: MU9_1386 or MU9_1387 or MU9_3035
   KEGG R00621

3. R03316, EC 1.2.4.2
   [Dihydrolipoyllysine-residue succinyltransferase] S-succinyldihydrolipoyllysine + Thiamine diphosphate ⇌ 3-Carboxy-1-hydroxypropyl-ThPP + Enzyme N6-(lipoyl)lysine  (intracellular)
   Genes: MU9_1386 or MU9_1387 or MU9_3035
   KEGG R03316

4. R03270, EC 1.2.4.1
   H(+) + [Dihydrolipoyllysine-residue acetyltransferase] S-acetyldihydrolipoyllysine + Thiamine diphosphate ⇌ 2-Hydroxyethyl-ThPP + Enzyme N6-(lipoyl)lysine  (intracellular)
   Genes: MU9_3037 or MU9_3035 or MU9_3036
   KEGG R03270

5. pyruvate:thiamin diphosphate acetaldehydetransferase (decarboxylating), EC 1.2.4.1, 2.2.1.6, 4.1.1.1
   H(+) + H(+) + pyruvate + Thiamine diphosphate ⇌ CO(2) + 2-Hydroxyethyl-ThPP  (intracellular)
   Genes: MU9_3037 or MU9_266 or MU9_267 or MU9_3069 or MU9_3070 or MU9_744 or MU9_745 or MU9_3035 or MU9_3036
   KEGG R00014

6. ATP:oxaloacetate carboxy-lyase (transphosphorylating;phosphoenolpyruvate-forming), EC 4.1.1.49
   CO(2) + ADP + phosphoenolpyruvate ⇌ ATP + oxaloacetate  (intracellular)
   Genes: MU9_431 or MU9_593
   KEGG R00341

7. acetyl-CoA:oxaloacetate C-acetyltransferase (thioester-hydrolysing), EC 2.3.3.1, 2.3.3.3, 4.1.3.7
   H2O + acetyl-CoA(4-) + oxaloacetate ⇌ H(+) + CoA + citrate  (intracellular)
   Genes: MU9_1381
   KEGG R00351

8. citrate hydro-lyase (cis-aconitate-forming), EC 4.2.1.3, 4.2.1.4
   H2O + cis-aconitate(3-) ⇌ citrate  (intracellular)
   Genes: MU9_2267 or MU9_3034
   KEGG R01325

9. acetyl-CoA:oxaloacetate C-acetyltransferase [(pro-S)-carboxymethyl-forming, ADP-phosphorylating], EC 2.3.3.8, 4.1.3.6
   CoA + citrate + ATP ⇌ acetyl-CoA(4-) + oxaloacetate + ADP + phosphate  (intracellular)
   Genes: MU9_1381
   KEGG R00352

10. acetyl-CoA:enzyme N6-(dihydrolipoyl)lysine S-acetyltransferase, EC 2.3.1.12
   dihydrolipoylprotein + acetyl-CoA(4-) ⇌ CoA + [Dihydrolipoyllysine-residue acetyltransferase] S-acetyldihydrolipoyllysine  (intracellular)
   Genes: MU9_3036 or MU9_3035 or MU9_3037
   KEGG R02569

11. pyruvate:ferredoxin 2-oxidoreductase (CoA-acetylating), EC 1.2.7.-, 1.2.7.1
   H(+) + CO(2) + reduced ferredoxin + acetyl-CoA(4-) ⇌ CoA + oxidized ferredoxin + pyruvate  (intracellular)
   Genes: MU9_1527 or MU9_3035 or MU9_3036 or MU9_3037 or MU9_1616
   KEGG R01196

12. 2-oxoglutarate:ferredoxin oxidoreductase (decarboxylating), EC 1.2.7.3
   2 H(+) + CO(2) + 2 reduced ferredoxin + succinyl-CoA(5-) ⇌ CoA + 2 oxidized ferredoxin + 2-oxoglutarate  (intracellular)
   Genes: MU9_1386 or MU9_1387 or MU9_3035
   KEGG R01197

13. Isocitrate:NAD+ oxidoreductase (decarboxylating), EC 1.1.1.286, 1.1.1.41
   NAD(+) + isocitrate(3-) ⇌ NADH(2-) + CO(2) + 2-oxoglutarate  (intracellular)
   Genes: MU9_2694
   KEGG R00709

14. GTP:oxaloacetate carboxy-lyase (adding GTP;phosphoenolpyruvate-forming), EC 4.1.1.32
   H(+) + oxaloacetate + GTP ⇌ CO(2) + GDP(2-) + phosphoenolpyruvate  (intracellular)
   Genes: MU9_431 or MU9_593
   KEGG R00431

15. ITP:oxaloacetate carboxy-lyase (adding ITP; phosphoenolpyruvate-forming), EC 4.1.1.32, 4.1.1.49
   H(+) + CO(2) + phosphoenolpyruvate + IDP ⇌ ITP(3-) + oxaloacetate  (intracellular)
   Genes: MU9_431 or MU9_593
   KEGG R00726

16. Succinate:CoA ligase (IDP-forming), EC 6.2.1.4
   H(+) + phosphate + IDP + succinyl-CoA(5-) ⇌ CoA + succinate(2-) + ITP(3-)  (intracellular)
   Genes: MU9_1388 or MU9_1389
   KEGG R00727

17. Succinate:CoA ligase (ADP-forming), EC 6.2.1.4, 6.2.1.5
   ADP + phosphate + succinyl-CoA(5-) ⇌ CoA + succinate(2-) + ATP  (intracellular)
   Genes: MU9_1388 or MU9_1389
   KEGG R00405

18. Succinate:CoA ligase (GDP-forming), EC 6.2.1.4
   H(+) + CoA + succinate(2-) + GTP ⇌ GDP(2-) + phosphate + succinyl-CoA(5-)  (intracellular)
   Genes: MU9_1388 or MU9_1389
   KEGG R00432

19. succinyl-CoA:enzyme N6-(dihydrolipoyl)lysine S-succinyltransferase, EC 2.3.1.61
   dihydrolipoylprotein + succinyl-CoA(5-) ⇌ CoA + [Dihydrolipoyllysine-residue succinyltransferase] S-succinyldihydrolipoyllysine  (intracellular)
   Genes: MU9_1387 or MU9_1386 or MU9_3035
   KEGG R02570

20. Succinate:ubiquinone oxidoreductase, EC 1.3.5.1
   succinate(2-) + Ubiquinone ⇌ Ubiquinol + fumarate(2-)  (intracellular)
   Genes: MU9_1382 or MU9_1383 or MU9_1384 or MU9_1385 or MU9_3427 or MU9_3428 or MU9_3429 or MU9_3430
   KEGG R02164

21. (S)-malate hydro-lyase (fumarate-forming), EC 4.2.1.2
   H2O + fumarate(2-) ⇌ (S)-malate  (intracellular)
   Genes: MU9_2245 or MU9_991
   KEGG R01082

22. (S)-malate:NAD+ oxidoreductase, EC 1.1.1.299, 1.1.1.37, 1.1.1.38
   H(+) + NADH(2-) + oxaloacetate ⇌ NAD(+) + (S)-malate  (intracellular)
   Genes: MU9_191
   KEGG R00342

23. enzyme N6-(dihydrolipoyl)lysine:NAD+ oxidoreductase, EC 1.8.1.4
   H(+) + NADH(2-) + Enzyme N6-(lipoyl)lysine ⇌ dihydrolipoylprotein + NAD(+)  (intracellular)
   Genes: MU9_3035 or MU9_1386 or MU9_1387 or MU9_3036 or MU9_3037
   KEGG R07618

24. Isocitrate:NADP+ oxidoreductase, EC 1.1.1.42
   H(+) + oxalatosuccinate(3-) + NADPH ⇌ NADP(+) + isocitrate(3-)  (intracellular)
   Genes: MU9_2694
   KEGG R01899

25. isocitrate hydro-lyase (cis-aconitate-forming), EC 4.2.1.3
   H2O + cis-aconitate(3-) ⇌ isocitrate(3-)  (intracellular)
   Genes: MU9_2267 or MU9_3034
   KEGG R01900